rhtoGEM (SysBioChalmers/workshops): Glycerolipid metabolism
Organism: Rhodotorula toruloides
15 reactions and 16 genes.

1. aldehyde dehydrogenase (2-methylbutanol, NADP) (r_0168), EC 1.1.1.-, 1.1.1.2
   2-methylbutanal + H+ + NADPH -> 2-methylbutanol + NADP(+)  (cytoplasm)
   Genes: RHTO_00641 or RHTO_01922 or RHTO_01930 or RHTO_03963 or RHTO_06555 or RHTO_07249 or RHTO_07889
   Note: Included by getModelFromHomology

2. aldehyde dehydrogenase (acetaldehyde, NADP) (r_0173), EC 1.2.1.4
   acetaldehyde + H2O + NADP(+) -> acetate + 2 H+ + NADPH  (cytoplasm)
   Genes: RHTO_04310 or RHTO_04425 or RHTO_05838
   Note: Included by getModelFromHomology

3. aldehyde dehydrogenase (indole-3-acetaldehyde, NADP) (r_0177), EC 1.2.1.4
   H2O + indol-3-ylacetaldehyde + NADP(+) -> 2 H+ + indole-3-acetate + NADPH  (cytoplasm)
   Genes: RHTO_04310 or RHTO_04425 or RHTO_05838
   Note: Included by getModelFromHomology

4. glycerol dehydrogenase (NADP-dependent) (r_0487), EC 1.1.1.156
   glycerol + NADP(+) -> glycerone + H+ + NADPH  (cytoplasm)
   Genes: RHTO_00641 or RHTO_03032 or RHTO_03963 or RHTO_06555 or RHTO_07387
   Note: Included by getModelFromHomology

5. dihydroxyacetone kinase (r_0354), EC 2.7.1.28, 2.7.1.29
   ATP + glycerone -> ADP + dihydroxyacetone phosphate + H+  (cytoplasm)
   Genes: RHTO_04669
   Note: Included by getModelFromHomology

6. aldehyde dehydrogenase (2-phenylethanol, NADP) (r_0171), EC 1.1.1.2
   H+ + NADPH + phenylacetaldehyde -> 2-phenylethanol + NADP(+)  (cytoplasm)
   Genes: RHTO_01922 or RHTO_01930 or RHTO_07249 or RHTO_07889
   Note: Included by getModelFromHomology

7. aldehyde dehydrogenase (acetylaldehyde, NAD) (r_0174), EC 1.2.1.5
   acetaldehyde + H2O + NAD -> acetate + 2 H+ + NADH  (mitochondrion)
   Genes: RHTO_02062 or RHTO_04310 or RHTO_04425 or RHTO_05838
   Note: Included by getModelFromHomology

8. aldehyde dehydrogenase (acetylaldehyde, NADP) (r_0175), EC 1.2.1.5
   acetaldehyde + H2O + NADP(+) -> acetate + 2 H+ + NADPH  (mitochondrion)
   Genes: RHTO_02062 or RHTO_04310 or RHTO_04425 or RHTO_05838
   Note: Included by getModelFromHomology

9. aldehyde dehydrogenase (indole-3-acetaldehyde, NAD) (r_0176), EC 1.2.1.5
   H2O + indol-3-ylacetaldehyde + NAD -> 2 H+ + indole-3-acetate + NADH  (mitochondrion)
   Genes: RHTO_02062 or RHTO_04310 or RHTO_04425 or RHTO_05838
   Note: Included by getModelFromHomology

10. aldehyde dehydrogenase (indole-3-acetaldehyde, NADP) (r_0178), EC 1.2.1.5
   H2O + indol-3-ylacetaldehyde + NADP(+) -> 2 H+ + indole-3-acetate + NADPH  (mitochondrion)
   Genes: RHTO_02062 or RHTO_04310 or RHTO_04425 or RHTO_05838
   Note: Included by getModelFromHomology

11. aldehyde dehydrogenase (isoamyl alcohol, NADP) (r_0181), EC 1.1.1.2
   3-methylbutanal + H+ + NADPH -> isoamylol + NADP(+)  (cytoplasm)
   Genes: RHTO_01922 or RHTO_01930 or RHTO_07249 or RHTO_07889
   Note: Included by getModelFromHomology

12. aldehyde dehydrogenase (isobutyl alcohol, NADP) (r_0184), EC 1.1.1.2
   H+ + isobutyraldehyde + NADPH -> isobutanol + NADP(+)  (cytoplasm)
   Genes: RHTO_01922 or RHTO_01930 or RHTO_07249 or RHTO_07889
   Note: Included by getModelFromHomology

13. Aminobutyraldehyde dehydrogenase (r_0201), EC 1.2.1.5
   4-aminobutanal + H2O + NAD -> gamma-aminobutyrate + 2 H+ + NADH  (mitochondrion)
   Genes: RHTO_02062 or RHTO_04310 or RHTO_04425 or RHTO_05838
   Note: Included by getModelFromHomology

14. glycerol kinase (r_0488), EC 2.7.1.30
   ATP + glycerol -> ADP + glycerol 3-phosphate + H+  (cytoplasm)
   Genes: RHTO_07649
   Note: Included by getModelFromHomology

15. glycerol-3-phosphatase (r_0489), EC 3.1.3.21
   glycerol 3-phosphate + H2O -> glycerol + phosphate  (cytoplasm)
   Genes: RHTO_04434
   Note: Included by getModelFromHomology